Organism: Homo sapiens
Category: Metabolic

Steps:
1. NADH + Dihydroxyacetone phosphate + Hydrogen Ion => NAD + Glycerol 3-phosphate; catalyst: Glycerol-3-phosphate dehydrogenase [NAD(+)], cytoplasmic (GPD1)
2. Stearoyl-CoA + Glycerol 3-phosphate => Coenzyme A + LPA(18:0/0:0); catalyst: Glycerol-3-phosphate acyltransferase 1, mitochondrial (GPAM)
3. Eicosanoyl-CoA + LPA(18:0/0:0) => Coenzyme A + PA(18:0/20:0); catalyst: 1-acyl-sn-glycerol-3-phosphate acyltransferase alpha (AGPAT1)
4. PA(18:0/20:0) + Water => DG(18:0/20:0/0:0) + Phosphate; catalyst: Phosphatidate phosphatase LPIN1 (LPIN1)
5. Osbondoyl-CoA + DG(18:0/20:0/0:0) => Coenzyme A + TG(18:0/20:0/22:5(4Z,7Z,10Z,13Z,16Z)); catalyst: Diacylglycerol O-acyltransferase 1 (DGAT1)

Linked pathways:
Glycolysis via Dihydroxyacetone phosphate

Proteins:
Glycerol-3-phosphate acyltransferase 1, mitochondrial (GPAM, Q9HCL2); Glycerol-3-phosphate dehydrogenase [NAD(+)], cytoplasmic (GPD1, P21695); 1-acyl-sn-glycerol-3-phosphate acyltransferase alpha (AGPAT1, Q99943); Diacylglycerol O-acyltransferase 1 (DGAT1, O75907); Phosphatidate phosphatase LPIN1 (LPIN1, Q14693)

Metabolites:
Coenzyme A; DG(18:0/20:0/0:0); Dihydroxyacetone phosphate; Eicosanoyl-CoA; Glycerol 3-phosphate; Hydrogen Ion; LPA(18:0/0:0); NAD; NADH; Osbondoyl-CoA; PA(18:0/20:0); Phosphate; Stearoyl-CoA; TG(18:0/20:0/22:5(4Z,7Z,10Z,13Z,16Z)); Water

Summary:
A triglyceride (TG, triacylglycerol, TAG, or triacylglyceride) is an ester derived from glycerol and three fatty acids. Triglycerides are the main constituents of body fat in humans and other animals, as well as vegetable fat. They are also present in the blood to enable the bidirectional transference of adipose fat and blood glucose from the liver, and are a major component of human skin oils. (Wikipedia) De novo biosynthesis of triglycerides is also known as the phosphatidic acid pathway, and it is mainly associated with the liver and adipose tissue. All membrane-localized enzymes are coloured dark green in the image. First, dihydroxyacetone phosphate (or glycerone phosphate) from glycolysis is used by the cytosolic enzyme glycerol-3-phosphate dehydrogenase [NAD(+)] to synthesize sn-glycerol 3-phosphate. Second, the mitochondrial outer membrane enzyme glycerol-3-phosphate acyltransferase esterifies an acyl-group to the sn-1 position of sn-glycerol 3-phosphate to form 1-acyl-sn-glycerol 3-phosphate (lysophosphatidic acid or LPA). The next three steps are localized to the endoplasmic reticulum membrane. The enzyme 1-acyl-sn-glycerol-3-phosphate acyltransferase converts LPA into phosphatidic acid (1,2-diacyl-sn-glycerol 3-phosphate) by esterifying an acyl-group to the sn-2 position of the glycerol backbone. Next, magnesium-dependent phosphatidate phosphatase catalyzes the conversion of phosphatidic acid into diacylglycerol. Last, the enzyme diacylglycerol O-acyltransferase synthesizes triacylglycerol from diacylglycerol and a fatty acyl-CoA.

References:
PMID 18238778, PMID 21873652, PMID 16214399, PMID 8944226, PMID 24549054, PMID 7772607, PMID 14702039, PMID 17974005

Pathway: De Novo Triacylglycerol Biosynthesis TG(18:0/20:0/22:5(4Z,7Z,10Z,13Z,16Z)) (SMP0018340, PW019215)